A KEGG organism pathway
Organism: Atopobium sp. oral taxon 416 (Prokaryotes > Bacteria > Actinomycetota > Atopobium)
Genes are placed on KEGG's reference pathway by orthology. The organism may not use every step.

Reaction sequence 1
(1) alpha-D-Glucose => alpha-D-Glucose 6-phosphate. ATP + alpha-D-Glucose <=> ADP + alpha-D-Glucose 6-phosphate (R01786, EC 2.7.1.2). Catalysed by glucokinase: J4859_10455, J4859_11770.
(2) alpha-D-Glucose 6-phosphate <=> D-Fructose 6-phosphate (R13199, EC 5.3.1.9). Catalysed by glucose-6-phosphate isomerase: pgi (J4859_15465).
(3) D-Fructose 6-phosphate => D-Fructose 1,6-bisphosphate. ATP + D-Fructose 6-phosphate <=> ADP + D-Fructose 1,6-bisphosphate (R00756, EC 2.7.1.11). Catalysed by ATP-dependent phosphofructokinase / diphosphate-dependent phosphofructokinase: J4859_09870.
(4) D-Fructose 1,6-bisphosphate <=> Glycerone phosphate + D-Glyceraldehyde 3-phosphate (R01068, EC 4.1.2.13). Catalysed by fructose-bisphosphate aldolase, class II: J4859_01900, J4859_02030, fba (J4859_06265).
(5) Glycerone phosphate <=> D-Glyceraldehyde 3-phosphate. D-Glyceraldehyde 3-phosphate <=> Glycerone phosphate (R01015, EC 5.3.1.1). Catalysed by triosephosphate isomerase (TIM): J4859_01890, J4859_11740.
(6) D-Glyceraldehyde 3-phosphate <=> 3-Phospho-D-glyceroyl phosphate. D-Glyceraldehyde 3-phosphate + Orthophosphate + NAD+ <=> 3-Phospho-D-glyceroyl phosphate + NADH + H+ (R01061, EC 1.2.1.12). Catalysed by glyceraldehyde 3-phosphate dehydrogenase (phosphorylating): gap (J4859_11750).
(7) 3-Phospho-D-glyceroyl phosphate <=> 3-Phospho-D-glycerate. ATP + 3-Phospho-D-glycerate <=> ADP + 3-Phospho-D-glyceroyl phosphate (R01512, EC 2.7.2.3). Catalysed by phosphoglycerate kinase: J4859_11745.
(8) 3-Phospho-D-glycerate <=> 2-Phospho-D-glycerate. 2-Phospho-D-glycerate <=> 3-Phospho-D-glycerate (R01518, EC 5.4.2.11). Catalysed by 2,3-bisphosphoglycerate-dependent phosphoglycerate mutase: gpmA (J4859_12065).
(9) 2-Phospho-D-glycerate <=> Phosphoenolpyruvate. 2-Phospho-D-glycerate <=> Phosphoenolpyruvate + H2O (R00658, EC 4.2.1.11). Catalysed by enolase 1/2/3: eno (J4859_02905).
(10) Phosphoenolpyruvate => Pyruvate. ATP + Pyruvate <=> ADP + Phosphoenolpyruvate (R00200, EC 2.7.1.40). Catalysed by pyruvate kinase: pyk (J4859_05735).

Reaction sequence 2
(1) D-Fructose 6-phosphate + D-Glyceraldehyde 3-phosphate <=> D-Erythrose 4-phosphate + D-Xylulose 5-phosphate (R01067, EC 2.2.1.1). Catalysed by transketolase: J4859_00630, J4859_00635, J4859_09700, J4859_09705, J4859_12830, J4859_12835, J4859_14650, J4859_14655.
(2) D-Erythrose 4-phosphate + D-Fructose 6-phosphate <=> Sedoheptulose 7-phosphate + D-Glyceraldehyde 3-phosphate. Sedoheptulose 7-phosphate + D-Glyceraldehyde 3-phosphate <=> D-Erythrose 4-phosphate + D-Fructose 6-phosphate (R08575, EC 2.2.1.2). Catalysed by transaldolase: J4859_09710.
(3) Sedoheptulose 7-phosphate + D-Glyceraldehyde 3-phosphate <=> D-Ribose 5-phosphate + D-Xylulose 5-phosphate (R01641, EC 2.2.1.1). Catalysed by transketolase: J4859_00630, J4859_00635, J4859_09700, J4859_09705, J4859_12830, J4859_12835, J4859_14650, J4859_14655.
(4) D-Xylulose 5-phosphate <=> D-Ribulose 5-phosphate. D-Ribulose 5-phosphate <=> D-Xylulose 5-phosphate (R01529, EC 5.1.3.1). Catalysed by ribulose-phosphate 3-epimerase: rpe (J4859_09040).
(5) D-Ribulose 5-phosphate <=> D-Ribose 5-phosphate. D-Ribose 5-phosphate <=> D-Ribulose 5-phosphate (R01056, EC 5.3.1.6). Catalysed by ribose 5-phosphate isomerase B: J4859_12750, rpiB (J4859_14980), J4859_15565.

Reaction sequence 3
(1) Oxaloacetate + Acetyl-CoA <=> Citrate. Citrate + CoA <=> Acetyl-CoA + H2O + Oxaloacetate (R00351, EC 2.3.3.5). Catalysed by 2-methylcitrate synthase: J4859_10285.
(2) Citrate => Isocitrate. Citrate <=> cis-Aconitate + H2O (R01325, EC 4.2.1.3). Catalysed by aconitate hydratase A / 2-methylisocitrate dehydratase: acnA (J4859_09595). Then: Isocitrate <=> cis-Aconitate + H2O (R01900, EC 4.2.1.3). Catalysed by aconitate hydratase A / 2-methylisocitrate dehydratase: acnA. Alternatively: Citrate <=> Isocitrate (R01324, EC 4.2.1.3). Catalysed by aconitate hydratase A / 2-methylisocitrate dehydratase: acnA.
(3) Isocitrate => 2-Oxoglutarate. Isocitrate + NADP+ <=> Oxalosuccinate + NADPH + H+ (R01899, EC 1.1.1.42). Catalysed by isocitrate dehydrogenase: J4859_02975. Then: Oxalosuccinate <=> 2-Oxoglutarate + CO2 (R00268, EC 1.1.1.42). Catalysed by isocitrate dehydrogenase: J4859_02975. Alternatively: Isocitrate + NADP+ <=> 2-Oxoglutarate + CO2 + NADPH + H+ (R00267, EC 1.1.1.42). Catalysed by isocitrate dehydrogenase: J4859_02975.

Reaction sequence 4 (genes listed for only part of it)
(1) Pyruvate + Thiamin diphosphate => 2-(alpha-Hydroxyethyl)thiamine diphosphate. Reaction R00014. No gene is listed for this step.
(2) 2-(alpha-Hydroxyethyl)thiamine diphosphate + Enzyme N6-(lipoyl)lysine => [Dihydrolipoyllysine-residue acetyltransferase] S-acetyldihydrolipoyllysine + Thiamin diphosphate. Reaction R03270. No gene is listed for this step.
(3) [Dihydrolipoyllysine-residue acetyltransferase] S-acetyldihydrolipoyllysine => Acetyl-CoA + Enzyme N6-(dihydrolipoyl)lysine. Reaction R02569. No gene is listed for this step.
- Alternative to steps 1-3: Pyruvate => Acetyl-CoA. Pyruvate + CoA + NAD+ <=> Acetyl-CoA + CO2 + NADH + H+ (R00209, EC 1.2.1.104). Catalysed by dihydrolipoyl dehydrogenase: lpdA (J4859_09280). Alternatively: 2 Reduced ferredoxin + Acetyl-CoA + CO2 + 2 H+ <=> 2 Oxidized ferredoxin + Pyruvate + CoA (R01196, EC 1.2.7.1). Catalysed by pyruvate-ferredoxin/flavodoxin oxidoreductase: nifJ (J4859_05260). Alternatively: Pyruvate + CoA + Oxidized flavodoxin <=> Acetyl-CoA + CO2 + Reduced flavodoxin (R10866, EC 1.2.8.1). Catalysed by pyruvate-ferredoxin/flavodoxin oxidoreductase: nifJ.
(4) Enzyme N6-(dihydrolipoyl)lysine => Enzyme N6-(lipoyl)lysine. Enzyme N6-(dihydrolipoyl)lysine + NAD+ <=> Enzyme N6-(lipoyl)lysine + NADH + H+ (R07618, EC 1.8.1.4). Catalysed by dihydrolipoyl dehydrogenase: lpdA.

Reaction sequence 5
(1) L-Serine => O-Acetyl-L-serine. L-Serine + Acetyl-CoA <=> O-Acetyl-L-serine + CoA (R00586, EC 2.3.1.30). Catalysed by serine O-acetyltransferase: cysE (J4859_07115).
(2) O-Acetyl-L-serine + Hydrogen sulfide => L-Cysteine. O-Acetyl-L-serine + Hydrogen sulfide <=> L-Cysteine + Acetate (R00897, EC 2.5.1.47). Catalysed by cysteine synthase: cysK (J4859_07110).

Reaction sequence 6
(1) Acetyl-CoA <=> Acetyl phosphate. Acetyl-CoA + Orthophosphate <=> CoA + Acetyl phosphate (R00230, EC 2.3.1.8). Catalysed by phosphate acetyltransferase: pta (J4859_09835).
(2) Acetyl phosphate <=> Acetate. ATP + Acetate <=> ADP + Acetyl phosphate (R00315, EC 2.7.2.1). Catalysed by acetate kinase: J4859_09850.

Reaction sequence 7 (genes listed for only part of it)
(1) D-Gluconic acid => 2-Dehydro-3-deoxy-D-gluconate. Reaction R01538. No gene is listed for this step.
(2) 2-Dehydro-3-deoxy-D-gluconate => 2-Dehydro-3-deoxy-6-phospho-D-gluconate. ATP + 2-Dehydro-3-deoxy-D-gluconate <=> ADP + 2-Dehydro-3-deoxy-6-phospho-D-gluconate (R01541, EC 2.7.1.45). Catalysed by 2-dehydro-3-deoxygluconokinase: J4859_12170.
(3) 2-Dehydro-3-deoxy-6-phospho-D-gluconate <=> D-Glyceraldehyde 3-phosphate + Pyruvate (R05605, EC 4.1.2.14). Catalysed by 2-dehydro-3-deoxyphosphogluconate aldolase / (4S)-4-hydroxy-2-oxoglutarate aldolase: eda (J4859_12165).
(4) D-Glyceraldehyde 3-phosphate <=> 3-Phospho-D-glyceroyl phosphate. Reaction R01061 (gap), as in step 6 of reaction sequence 1.
(5) 3-Phospho-D-glyceroyl phosphate <=> 3-Phospho-D-glycerate. Reaction R01512 (J4859_11745), as in step 7 of reaction sequence 1.

Reaction sequence 8 (genes listed for only part of it)
(1) Glycine + Lipoylprotein => [Protein]-S8-aminomethyldihydrolipoyllysine + CO2. Reaction R03425. No gene is listed for this step.
(2) [Protein]-S8-aminomethyldihydrolipoyllysine + Tetrahydrofolate <=> Dihydrolipoylprotein + 5,10-Methylenetetrahydrofolate + Ammonia (R04125, EC 2.1.2.10). Catalysed by glycine cleavage system T protein (aminomethyltransferase): J4859_08745.
(3) Dihydrolipoylprotein => Lipoylprotein. Dihydrolipoylprotein + NAD+ <=> Lipoylprotein + NADH + H+ (R03815, EC 1.8.1.4). Catalysed by dihydrolipoyl dehydrogenase: lpdA.
(4) From the substrate of step 2: Glycine + Tetrahydrofolate => Ammonia + 5,10-Methylenetetrahydrofolate. Glycine + Tetrahydrofolate + NAD+ <=> 5,10-Methylenetetrahydrofolate + Ammonia + CO2 + NADH + H+ (R01221, EC 1.4.1.27). Catalysed by dihydrolipoyl dehydrogenase: lpdA; glycine cleavage system T protein (aminomethyltransferase): J4859_08745.

Reaction sequence 9 (genes listed for only part of it)
(1) 3-Phospho-D-glycerate => 3-Phosphonooxypyruvate. 3-Phospho-D-glycerate + NAD+ <=> 3-Phosphonooxypyruvate + NADH + H+ (R01513, EC 1.1.1.95). Catalysed by D-3-phosphoglycerate dehydrogenase / 2-oxoglutarate reductase: J4859_09860.
(2) 3-Phosphonooxypyruvate => O-Phospho-L-serine. O-Phospho-L-serine + 2-Oxoglutarate <=> 3-Phosphonooxypyruvate + L-Glutamate (R04173, EC 2.6.1.52). Catalysed by phosphoserine aminotransferase: serC (J4859_09855).
(3) O-Phospho-L-serine => L-Serine. Reaction R00582. No gene is listed for this step.

Reaction sequence 10 (genes listed for only part of it)
(1) Phosphoenolpyruvate => Oxaloacetate. Orthophosphate + Oxaloacetate <=> H2O + Phosphoenolpyruvate + CO2 (R00345, EC 4.1.1.31). Catalysed by phosphoenolpyruvate carboxylase: J4859_12100.
(2) Oxaloacetate <=> L-Aspartate. Reaction R00355. No gene is listed for this step.
(3) L-Aspartate <=> Oxaloacetate. Reaction R00355. No gene is listed for this step.
(4) Oxaloacetate => Phosphoenolpyruvate. ATP + Oxaloacetate <=> ADP + Phosphoenolpyruvate + CO2 (R00341, EC 4.1.1.49). Catalysed by phosphoenolpyruvate carboxykinase (ATP): pckA (J4859_09840).

Further reactions
- Acetyl-CoA => Malonyl-CoA. ATP + Acetyl-CoA + HCO3- <=> ADP + Orthophosphate + Malonyl-CoA (R00742, EC 6.4.1.2). Catalysed by acetyl-CoA carboxylase, biotin carboxylase subunit: accC (J4859_01030); acetyl-CoA carboxylase biotin carboxyl carrier protein: J4859_01020.
- D-Erythrose 4-phosphate + Glycerone phosphate => Sedoheptulose 1,7-bisphosphate. Sedoheptulose 1,7-bisphosphate <=> Glycerone phosphate + D-Erythrose 4-phosphate (R01829, EC 4.1.2.13). Catalysed by fructose-bisphosphate aldolase, class II: J4859_01900, J4859_02030, fba.
- Pyruvate => Phosphoenolpyruvate. ATP + Pyruvate + Orthophosphate <=> AMP + Phosphoenolpyruvate + Diphosphate (R00206, EC 2.7.9.1). Catalysed by pyruvate, orthophosphate dikinase: J4859_09440.
- (S)-Malate <=> Pyruvate. (S)-Malate + NAD+ <=> Pyruvate + CO2 + NADH + H+ (R00214, EC 1.1.1.38). Catalysed by malate dehydrogenase (oxaloacetate-decarboxylating): J4859_11260.
- Formate + Tetrahydrofolate => 10-Formyltetrahydrofolate. Tetrahydrofolate + Formate + ATP <=> ADP + Orthophosphate + 10-Formyltetrahydrofolate (R00943, EC 6.3.4.3). Catalysed by formate--tetrahydrofolate ligase: J4859_07675.
- 10-Formyltetrahydrofolate => 5,10-Methenyltetrahydrofolate. 5,10-Methenyltetrahydrofolate + H2O <=> 10-Formyltetrahydrofolate + H+ (R01655, EC 3.5.4.9). Catalysed by methylenetetrahydrofolate dehydrogenase (NADP+) / methenyltetrahydrofolate cyclohydrolase: J4859_07685; methenyltetrahydrofolate cyclohydrolase: J4859_07680.
- 5,10-Methenyltetrahydrofolate => 5,10-Methylenetetrahydrofolate. 5,10-Methylenetetrahydrofolate + NADP+ <=> 5,10-Methenyltetrahydrofolate + NADPH (R01220, EC 1.5.1.5). Catalysed by methylenetetrahydrofolate dehydrogenase (NADP+) / methenyltetrahydrofolate cyclohydrolase: J4859_07685.
- 5,10-Methylenetetrahydrofolate => 5-Methyltetrahydrofolate. 5-Methyltetrahydrofolate + NAD+ <=> 5,10-Methylenetetrahydrofolate + NADH + H+ (R07168, EC 1.5.1.54). Catalysed by methylenetetrahydrofolate reductase (NADH): J4859_10110.
- D-arabino-Hex-3-ulose 6-phosphate <=> D-Fructose 6-phosphate (R05339, EC 5.3.1.27). Catalysed by 6-phospho-3-hexuloisomerase: J4859_05600, J4859_15580.
- D-Ribose 5-phosphate <=> 5-Phospho-alpha-D-ribose 1-diphosphate. ATP + D-Ribose 5-phosphate <=> AMP + 5-Phospho-alpha-D-ribose 1-diphosphate (R01049, EC 2.7.6.1). Catalysed by ribose-phosphate pyrophosphokinase: J4859_02660.
- (Z)-But-2-ene-1,2,3-tricarboxylate <=> (2S,3R)-3-Hydroxybutane-1,2,3-tricarboxylate. (2S,3R)-3-Hydroxybutane-1,2,3-tricarboxylate <=> (Z)-But-2-ene-1,2,3-tricarboxylate + H2O (R04425, EC 4.2.1.99). Catalysed by aconitate hydratase A / 2-methylisocitrate dehydratase: acnA.
- (S)-3-Hydroxybutanoyl-CoA <=> Acetoacetyl-CoA. (S)-3-Hydroxybutanoyl-CoA + NADP+ <=> Acetoacetyl-CoA + NADPH + H+ (R01976, EC 1.1.1.157). Catalysed by 3-hydroxybutyryl-CoA dehydrogenase: J4859_06945.
- 2-Oxoglutarate => Succinyl-CoA. 2-Oxoglutarate + CoA + NAD+ <=> Succinyl-CoA + CO2 + NADH + H+ (R08549, EC 1.2.1.105). Catalysed by dihydrolipoyl dehydrogenase: lpdA.
- alpha-D-Glucose 6-phosphate <=> beta-D-Fructose 6-phosphate (R02740, EC 5.3.1.9). Catalysed by glucose-6-phosphate isomerase: pgi.
- L-Serine => Ammonia + Pyruvate. L-Serine <=> Pyruvate + Ammonia (R00220, EC 4.3.1.19). Catalysed by threonine dehydratase: J4859_13225.
- Ammonia => Carbamoyl phosphate. ATP + Ammonia + HCO3- <=> ADP + Carbamoyl phosphate + H2O (R00150, EC 2.7.2.2). Catalysed by carbamate kinase: arcC (J4859_05055).

Name of this pathway: Carbon metabolism - Atopobium sp. oral taxon 416
KEGG pathway atb01200
Class: Pathway map

Carbon metabolism is the most basic aspect of life. This map presents an overall view of central carbon metabolism, where the number of carbons is shown for each compound denoted by a circle, excluding a cofactor (CoA, CoM, THF, or THMPT) that is replaced by an asterisk. The map contains carbon utilization pathways of glycolysis (map00010), pentose phosphate pathway (map00030), and citrate cycle (map00020), and six known carbon fixation pathways (map00710 and map00720) as well as some pathways of methane metabolism (map00680). The six carbon fixation pathways are: (1) reductive pentose phosphate cycle (Calvin cycle) in plants and cyanobacteria that perform oxygenic photosynthesis, (2) reductive citrate cycle in photosynthetic green sulfur bacteria and some chemolithoautotrophs, (3) 3-hydroxypropionate bi-cycle in photosynthetic green nonsulfur bacteria, two variants of 4-hydroxybutyrate pathways in Crenarchaeota called (4) hydroxypropionate-hydroxybutyrate cycle and (5) dicarboxylate-hydroxybutyrate cycle, and (6) reductive acetyl-CoA pathway in methanogenic bacteria.

Modules complete in this genome
- Cysteine biosynthesis, serine => cysteine (M00021)
- Citrate cycle, first carbon oxidation, oxaloacetate => 2-oxoglutarate (M00010)
- Glycolysis, core module involving three-carbon compounds (M00002)
- PRPP biosynthesis, ribose-5P => PRPP (M00005)
- Glycolysis (Embden-Meyerhof pathway), glucose => pyruvate (M00001)
- Pentose phosphate pathway, non-oxidative phase, fructose-6P => ribose-5P (M00007)
- Phosphate acetyltransferase-acetate kinase pathway, acetyl-CoA => acetate (M00579)
- Pyruvate oxidation, pyruvate => acetyl-CoA (M00307)
